AGORA2 Lactococcus lactis subsp lactis YF11: Starch and sucrose metabolism
Organism: Lactococcus lactis subsp lactis YF11
15 reactions and 13 genes.
Reactions are grouped by the subsystem they have in other AGORA2 strains.

- Maltose + maltotriose -> D-glucose + Maltotetraose in the cytoplasm. Amylomaltase (maltotriose) (EC 2.4.1.25), encoded by OUA_RS0103260.
- H2O + alpha-Methyl-D-glucoside <-> D-glucose + methanol in the cytoplasm. beta-glucosidase (methyl-alpha-D-glucoside) (EC 3.2.1.21), encoded by OUA_RS0107105 or OUA_RS0106955 or OUA_RS0100840 or OUA_RS0106410.
- H2O + beta-Methylglucoside <-> D-glucose + methanol in the cytoplasm. beta-glucosidase (EC 3.2.1.21), encoded by OUA_RS0106955 or OUA_RS0100840 or OUA_RS0106410 or OUA_RS0107105.
- Maltose + phosphate <-> beta D-Glucose 1-phosphate + D-glucose in the cytoplasm. Maltose phosphorylase (EC 2.4.1.8), encoded by OUA_RS0108300 and OUA_RS0108300.
- phosphate + Trehalose <-> beta D-Glucose 1-phosphate + D-glucose in the cytoplasm. alpha,alpha-Trehalose:orthophosphate beta-D-glucosyltransferase (EC 2.4.1.64), encoded by OUA_RS0108300 and OUA_RS0108300.
- Maltose + Maltotetraose -> D-glucose + maltopentaose in the cytoplasm. Amylomaltase (maltotetraose) (EC 2.4.1.25), encoded by OUA_RS0103260.
- Maltose + maltopentaose -> D-glucose + Maltohexaose in the cytoplasm. Amylomaltase (maltopentaose) (EC 2.4.1.25), encoded by OUA_RS0103260.
- Maltose + Maltohexaose -> D-glucose + maltoheptaose in the cytoplasm. Amylomaltase (maltohexaose) (EC 2.4.1.25), encoded by OUA_RS0103260.
- cellobiose + H2O -> 2 D-glucose in the cytoplasm. 1,4-beta-D-Glucan glucohydrolase (EC 3.2.1.21), encoded by OUA_RS0106955 or OUA_RS0100840 or OUA_RS0106410 or OUA_RS0107105.
- ADP alpha-D-glucoside(2-) -> ADP + Glycogen + H+ in the cytoplasm. glycogen synthase (ADPGlc) (EC 2.4.1.21), encoded by OUA_RS0103275.
- Glycogen + phosphate -> D-Glucose 1-phosphate in the cytoplasm. glycogen phosphorylase, encoded by OUA_RS0103280.
- phosphate + alpha,alpha-Trehalose 6-phosphate <-> D-Glucose 1-phosphate + D-Glucose 6-phosphate in the cytoplasm. trehalose 6-phosphate:phosphate b-D-glucosyltransferase (EC 2.4.1.216), encoded by OUA_RS0102135.
- H2O + Maltose -> 2 D-glucose in the cytoplasm. Alpha-Glucosidase (EC 3.2.1.20), encoded by OUA_RS0108305.
- H2O + Maltose 6-phosphate -> D-Glucose 6-phosphate + D-glucose in the cytoplasm. maltose-6-phosphate hydrolase (EC 3.2.1.122), no gene assigned.
- Acetyl-CoA + Maltose <-> Acetyl-maltose + CoA in the cytoplasm. maltose O-acetyltransferase (EC 2.3.1.79), encoded by OUA_RS0106160 or OUA_RS0108315 or OUA_RS0107555.